Path2Models BMID000000140368: Terpenoid backbone biosynthesis
Organism: Chlamydia trachomatis serovar B (strain TZ1A828/OT)
15 reactions and 18 genes.
The model assigns no subsystems; reactions are grouped by the KEGG pathway of their KEGG reaction, so a group may be only a fragment of its pathway. Arrows are two-way because the pipeline did not curate directions.

1. 1-Deoxy-D-xylulose-5-phosphate pyruvate-lyase (carboxylating), EC 2.2.1.7
   H(+) + pyruvate + D-glyceraldehyde 3-phosphate ⇌ CO(2) + 1-deoxy-D-xylulose 5-phosphate(2-)  (intracellular)
   Genes: CTB_3281 or MetaCyc_GJU4_350_MONOMER

2. 1-Deoxy-D-xylulose-5-phosphate isomeroreductase, EC 1.1.1.267
   H(+) + NADPH + 1-deoxy-D-xylulose 5-phosphate(2-) ⇌ 2-C-methyl-D-erythritol 4-phosphate(2-) + NADP(+)  (intracellular)
   Genes: CTB_0701 or MetaCyc_GJU4_75_MONOMER

3. CTP: 2-C-Methyl-D-erythritol 4-phosphate cytidylyltransferase, EC 2.7.7.60
   H(+) + diphosphate(3-) + 4-CDP-2-C-methyl-D-erythritol(2-) ⇌ H(+) + 2-C-methyl-D-erythritol 4-phosphate(2-) + CTP(3-)  (intracellular)
   Genes: CTB_4641 or MetaCyc_GJU4_490_MONOMER

4. dimethyallyl diphosphate:NADP+ oxidoreductase, EC 1.17.1.2
   Dimethylallyl diphosphate + H2O + NADP(+) ⇌ H(+) + NADPH + 1-hydroxy-2-methyl-2-(E)-butenyl 4-diphosphate  (intracellular)
   Genes: CTB_8701 or MetaCyc_GJU4_916_MONOMER

5. (E)-4-hydroxy-3-methylbut-2-en-1-yl-diphosphate:oxidized ferredoxin oxidoreductase (hydrating), EC 1.17.7.1
   H(+) + 2-C-methyl-D-erythritol 2,4-cyclic diphosphate(2-) + 2 reduced ferredoxin ⇌ 2 oxidized ferredoxin + H2O + 1-hydroxy-2-methyl-2-(E)-butenyl 4-diphosphate  (intracellular)
   Genes: CTB_0561 or MetaCyc_GJU4_60_MONOMER

6. R08210, EC 1.17.1.2
   Dimethylallyl diphosphate + H2O + NAD(+) ⇌ H(+) + NADH(2-) + 1-hydroxy-2-methyl-2-(E)-butenyl 4-diphosphate  (intracellular)
   Genes: CTB_8701

7. isopentenyl-diphosphate:NAD(P)+ oxidoreductase, EC 1.17.1.2
   H2O + NADP(+) + Isopentenyl diphosphate ⇌ H(+) + NADPH + 1-hydroxy-2-methyl-2-(E)-butenyl 4-diphosphate  (intracellular)
   Genes: CTB_8701 or MetaCyc_GJU4_916_MONOMER

8. isopentenyl-diphosphate:NAD+ oxidoreductase, EC 1.17.1.2
   H2O + NAD(+) + Isopentenyl diphosphate ⇌ H(+) + NADH(2-) + 1-hydroxy-2-methyl-2-(E)-butenyl 4-diphosphate  (intracellular)
   Genes: CTB_8701

9. ATP:4-(Cytidine 5'-diphospho)-2-C-methyl-D-erythritol 2-phosphotransferase, EC 2.7.1.148
   H(+) + 4-CDP-2-C-methyl-D-erythritol 2-phosphate + ADP ⇌ 4-CDP-2-C-methyl-D-erythritol(2-) + ATP  (intracellular)
   Genes: CTB_8101 or MetaCyc_GJU4_855_MONOMER

10. 2-Phospho-4-(cytidine 5'-diphospho)-2-C-methyl-D-erythritol CMP-lyase (cyclizing), EC 4.6.1.12
   4-CDP-2-C-methyl-D-erythritol 2-phosphate ⇌ 2-C-methyl-D-erythritol 2,4-cyclic diphosphate(2-) + CMP  (intracellular)
   Genes: CTB_4351 or MetaCyc_GJU4_460_MONOMER

11. Isopentenyl-diphosphate delta3-delta2-isomerase, EC 5.3.3.2
   Dimethylallyl diphosphate ⇌ Isopentenyl diphosphate  (intracellular)

12. GPPSYN-RXN, EC 2.5.1.1, 2.5.1.10, 2.5.1.29
   Dimethylallyl diphosphate + Isopentenyl diphosphate ⇌ Geranyl diphosphate + diphosphate(3-)  (intracellular)
   Genes: CTB_6321 or MetaCyc_GJU4_661_MONOMER

13. Geranyl-diphosphate:isopentenyl-diphosphate geranyltrans-transferase, EC 2.5.1.1, 2.5.1.10, 2.5.1.29
   Geranyl diphosphate + Isopentenyl diphosphate ⇌ diphosphate(3-) + Farnesyl diphosphate  (intracellular)
   Genes: CTB_6321

14. (2E,6E)-farnesyl-diphosphate:isopentenyl-diphosphate cistransferase (adding 8 isopentenyl units), EC 2.5.1.31
   Farnesyl diphosphate + 8 Isopentenyl diphosphate ⇌ 8 diphosphate(3-) + Undecaprenyl diphosphate  (intracellular)
   Genes: CTB_4521 or MetaCyc_GJU4_477_MONOMER

15. trans,trans-Farnesyl-diphosphate:isopentenyl-diphosphate farnesyltranstransferase, EC 2.5.1.29
   Farnesyl diphosphate + Isopentenyl diphosphate ⇌ diphosphate(3-) + Geranylgeranyl diphosphate  (intracellular)
   Genes: CTB_6321

Genes: CTB_3281, MetaCyc_GJU4_350_MONOMER, CTB_0701, MetaCyc_GJU4_75_MONOMER, CTB_4641, MetaCyc_GJU4_490_MONOMER, CTB_8101, MetaCyc_GJU4_855_MONOMER, CTB_4351, MetaCyc_GJU4_460_MONOMER, CTB_0561, MetaCyc_GJU4_60_MONOMER, CTB_8701, MetaCyc_GJU4_916_MONOMER, CTB_6321, MetaCyc_GJU4_661_MONOMER, CTB_4521, MetaCyc_GJU4_477_MONOMER